Reactions with no subsystem in Escherichia coli (genome 562.16372) (part 2 of 4)
Subsystem of BiGGr 562_16372, a genome-scale metabolic model of Escherichia coli (genome 562.16372). It holds 580 reactions and 250 genes.

- sn-glycerol 3-phosphate(2-) + Octadecanoyl-phosphate (n-C18:0) → 1-stearoyl-sn-glycero-3-phosphate(2-) + hydron + phosphate in the cytosol. Acyl-phosphate:glycerol-3-phosphate acyltransferase (C18:0), encoded by GLMKKJFH_02941.
- hydron + NADPH(4-) + Trans-octadec-2-enoyl-[acyl-carrier protein] → NADP(3-) + Octadecanoyl-ACP (n-C18:0ACP) in the cytosol. Enoyl-[acyl-carrier-protein] reductase (NADPH) (n-C18:0), encoded by GLMKKJFH_01280.
- 3-Oxohexadecanoyl-[acyl-carrier protein] + hydron + NADPH(4-) ⇌ R-3-hydroxypalmitoyl-[acyl-carrier protein] + NADP(3-) in the cytosol. 3-oxoacyl-[acyl-carrier-protein] reductase (n-C16:0), encoded by GLMKKJFH_01097.
- R-3-hydroxypalmitoyl-[acyl-carrier protein] → H2O + Trans-Hexadec-2-enoyl-[acyl-carrier protein] in the cytosol. 3-hydroxyacyl-[acyl-carrier-protein] dehydratase (n-C16:0), encoded by GLMKKJFH_00965 or GLMKKJFH_00177.
- hydron + NADPH(4-) + Trans-Hexadec-2-enoyl-[acyl-carrier protein] → NADP(3-) + Palmitoyl-ACP (n-C16:0ACP) in the cytosol. Enoyl-[acyl-carrier-protein] reductase (NADPH) (n-C16:0), encoded by GLMKKJFH_01280.
- hydron + Malonyl-[acyl-carrier protein] + Palmitoyl-ACP (n-C16:0ACP) → 3-Oxooctadecanoyl-[acyl-carrier protein] + Acyl carrier protein + CO2 in the cytosol. 3-oxoacyl-[acyl-carrier-protein] synthase (n-C18:0), encoded by GLMKKJFH_01099 or GLMKKJFH_02231.
- 3-Oxooctadecanoyl-[acyl-carrier protein] + hydron + NADPH(4-) ⇌ (R)-3-Hydroxyoctadecanoyl-[acyl-carrier protein] + NADP(3-) in the cytosol. 3-oxoacyl-[acyl-carrier-protein] reductase (n-C18:0), encoded by GLMKKJFH_01097.
- (R)-3-Hydroxyoctadecanoyl-[acyl-carrier protein] → H2O + Trans-octadec-2-enoyl-[acyl-carrier protein] in the cytosol. 3-hydroxyacyl-[acyl-carrier-protein] dehydratase (n-C18:0), encoded by GLMKKJFH_00965 or GLMKKJFH_00177.
- 0.000223 (6R)-10-formyltetrahydrofolate(2-) [cytosol] + 2.6e-05 di-mu-sulfido-diiron(2+) [cytosol] + 0.000223 3-(all-trans-octaprenyl)benzene-1,2-diol [cytosol] + 0.00026 tetra-mu3-sulfido-tetrairon(2+) [cytosol] + 0.513689 L-alanine [cytosol] + 0.000223 (S)-S-adenosyl-L-methionine [cytosol] + 0.295792 L-argininium(1+) [cytosol] + 0.241055 L-asparagine [cytosol] + 0.241055 L-aspartate(1-) [cytosol] + 75.5522 ATP(4-) [cytosol] + 2e-06 biotinate [cytosol] + 0.005205 calcium(2+) [cytosol] + 0.005205 chloride [cytosol] + 0.000576 coenzyme A(4-) [cytosol] + 2.5e-05 cobalt(2+) [cytosol] + 0.133508 CTP(4-) [cytosol] + 0.000709 copper(2+) [cytosol] + 0.09158 L-cysteine zwitterion [cytosol] + 0.026166 dATP(4-) [cytosol] + 0.027017 dCTP(4-) [cytosol] + 0.027017 dGTP(4-) [cytosol] + 0.026166 dTTP(4-) [cytosol] + 0.000223 FAD [cytosol] + 0.006715 iron(2+) [cytosol] + 0.007808 iron(3+) [cytosol] + 0.26316 L-glutamine [cytosol] + 0.26316 L-glutamate(1-) [cytosol] + 0.612638 glycine [cytosol] + 0.215096 GTP(4-) [cytosol] + 70.0288 H2O [cytosol] + 0.094738 L-histidine zwitterion [cytosol] + 0.290529 L-isoleucine zwitterion [cytosol] + 0.195193 potassium(1+) [cytosol] + 0.019456 (KDO)2-lipid IVA(6-) [extracellular space] + 0.450531 L-leucine zwitterion [cytosol] + 0.343161 L-lysinium(1+) [cytosol] + 0.153686 L-methionine [cytosol] + 0.008675 magnesium(2+) [cytosol] + 0.000223 (6R)-5,10-methylenetetrahydrofolate(2-) [cytosol] + 0.000691 manganese(2+) [cytosol] + 7e-06 molybdate [cytosol] + 0.013894 Two disacharide linked murein units, pentapeptide crosslinked tetrapeptide (A2pm->D-ala) (middle of chain) [periplasm] + 0.001831 NAD(1-) [cytosol] + 0.000447 NADP(3-) [cytosol] + 0.013013 ammonium [cytosol] + 0.000323 nickel(2+) [cytosol] + 0.063814 1,2-dihexadecanoyl-sn-glycero-3-phosphoethanolamine zwitterion [periplasm] + 0.075214 Phosphatidylethanolamine (dihexadec-9enoyl, n-C16:1) [periplasm] + 0.185265 L-phenylalanine zwitterion [cytosol] + 0.000223 ferroheme b(2-) [cytosol] + 0.221055 L-proline [cytosol] + 0.000223 pyridoxal 5'-phosphate(2-) [cytosol] + 0.000223 riboflavin [cytosol] + 0.215792 L-serine [cytosol] + 0.000223 siroheme(8-) [cytosol] + 0.004338 sulfate [cytosol] + 9.8e-05 succinyl-CoA(5-) [cytosol] + 0.000223 (6S)-5,6,7,8-tetrahydrofolate(2-) [cytosol] + 0.000223 thiamine(1+) diphosphate(3-) [cytosol] + 0.253687 L-threonine zwitterion [cytosol] + 0.056843 L-tryptophan zwitterion [cytosol] + 0.137896 L-tyrosine [cytosol] + 5.5e-05 ditrans,polycis-undecaprenyl diphosphate(3-) [cytosol] + 0.144104 UTP(4-) [cytosol] + 0.423162 L-valine zwitterion [cytosol] + 0.000341 zinc(2+) [cytosol] → 75.3772 ADP(3-) [cytosol] + 75.3772 hydron [cytosol] + 75.3732 phosphate [cytosol] + 0.773903 diphosphate(3-) [cytosol]. Biomass reaction, no gene assigned.
- hydron + Phosphatidylserine (dihexadecanoyl, n-C16:0) → CO2 + 1,2-dihexadecanoyl-sn-glycero-3-phosphoethanolamine zwitterion in the cytosol. Phosphatidylserine decarboxylase (n-C16:0), encoded by GLMKKJFH_04097.
- hydron + Phosphatidylserine (dihexadec-9-enoyl, n-C16:1) → CO2 + Phosphatidylethanolamine (dihexadec-9enoyl, n-C16:1) in the cytosol. Phosphatidylserine decarboxylase (n-C16:1), encoded by GLMKKJFH_04097.
- 2 (S)-S-adenosyl-L-methionine + Phosphatidylethanolamine (dihexadec-9enoyl, n-C16:1) → 2 S-adenosyl-L-homocysteine zwitterion + Cyclopropane phosphatidylethanolamine (dihexadec-9,10-cyclo-anoyl, n-C16:0 cyclo) + 2 hydron in the cytosol. Cyclopropane fatty acid synthase (Phosphatidylethanolamine, n-C16:0), encoded by GLMKKJFH_01627.
- Ecoli_panGEMs__C00821 + (S)-S-adenosyl-L-methionine ⇌ Ecoli_panGEMs__C03391 + S-adenosyl-L-homocysteine zwitterion in the cytosol. S-adenosyl-L-methionine:adenine in DNA N6-methyltransferase, encoded by GLMKKJFH_04290.
- hydron + Phosphatidylserine (dioctadecanoyl, n-C18:0) → CO2 + 1,2-distearoylphosphatidylethanolamine zwitterion in the cytosol. Phosphatidylserine decarboxylase (n-C18:0), encoded by GLMKKJFH_04097.
- FAD + hydron + NADPH(4-) → FADH2(2-) + NADP(3-) in the cytosol. FAD reductase, encoded by GLMKKJFH_02626 and GLMKKJFH_02625.
- FADH2(2-) + 2 Fe-enterobactin → 2 enterobactin + FAD + 2 iron(2+) + 2 hydron in the cytosol. Fe-enterobactin reduction (Fe(III)-unloading), no gene assigned.
- ATP(4-) + FADH2(2-) + 2 iron(2+) + H2O + SufBCD scaffold complex + 2 SufSE with bound sulfur → ADP(3-) + FAD + 7 hydron + phosphate + SufBCD with bound [2Fe-2S] cluster + 2 SufSE sulfur acceptor complex in the cytosol. SUF [2Fe-2S] Synthesis, encoded by GLMKKJFH_01646 and GLMKKJFH_01649 and GLMKKJFH_01647 and GLMKKJFH_01648 and GLMKKJFH_01645.
- ATP(4-) + FADH2(2-) + 2 iron(2+) + H2O + SufBCD with bound [2Fe-2S] cluster + 2 SufSE with bound sulfur → ADP(3-) + FAD + 7 hydron + phosphate + SufBCD with two bound [2Fe-2S] clusters + 2 SufSE sulfur acceptor complex in the cytosol. SUF [2Fe-2S] Synthesis II, encoded by GLMKKJFH_01646 and GLMKKJFH_01649 and GLMKKJFH_01647 and GLMKKJFH_01648 and GLMKKJFH_01645.
- FADH2(2-) + 2 hydron + SufBCD with two bound [2Fe-2S] clusters → FAD + SufBCD with bound [4Fe-4S] cluster in the cytosol. SUF [4Fe-4S] Reduction, encoded by GLMKKJFH_01648 and GLMKKJFH_01647 and GLMKKJFH_01649.
- 4 hydron + SufBCD with bound [4Fe-4S] cluster → tetra-mu3-sulfido-tetrairon(2+) + SufBCD scaffold complex in the cytosol. SUF [4Fe-4S] Transfer, encoded by GAP.
- tetra-mu3-sulfido-tetrairon(2+) + 2 (S)-S-adenosyl-L-methionine + hydron + NAD(1-) + Octanoate (protein bound) → di-mu-sulfido-diiron(2+) + 2 5'-deoxyadenosine + 2 iron(2+) + Lipoate (protein bound) + 2 L-methionine + NADH(2-) in the cytosol. Lipoate synthase, encoded by GLMKKJFH_00591.
- di-mu-sulfido-diiron(2+) + (S)-S-adenosyl-L-methionine + (4R,5S)-dethiobiotin(1-) → [2Fe-1S] desulfurated iron-sulfur cluster + biotinate + 5'-deoxyadenosine + hydron + L-methionine in the cytosol. Biotin synthase, encoded by GLMKKJFH_00757.
- [2Fe-1S] desulfurated iron-sulfur cluster + ATP(4-) + H2O + SufBCD scaffold complex + SufSE with bound sulfur → ADP(3-) + 5 hydron + phosphate + SufBCD with bound [2Fe-2S] cluster + SufSE sulfur acceptor complex in the cytosol. SUF [2Fe-2S] regeneration, encoded by GLMKKJFH_01646 and GLMKKJFH_01645 and GLMKKJFH_01648 and GLMKKJFH_01647 and GLMKKJFH_01649.
- 4 hydron + SufBCD with bound [2Fe-2S] cluster → di-mu-sulfido-diiron(2+) + SufBCD scaffold complex in the cytosol. SUF [2Fe-2S] Transfer, encoded by GAP.
- L-cysteine zwitterion + SufSE sulfur acceptor complex → L-alanine + SufSE with bound sulfur in the cytosol. SUF Cysteine desulfuration, encoded by GLMKKJFH_01646 and GLMKKJFH_01645.
- L-alanine + Pimeloyl-[acyl-carrier protein] → (8S)-8-amino-7-oxononanoic acid zwitterion + Acyl carrier protein + CO2 in the cytosol. 8-amino-7-oxononanoate synthase, encoded by GLMKKJFH_00758.
- hydron + NADH(2-) + Trans-Tetradec-2-enoyl-[acyl-carrier protein] → Myristoyl-ACP (n-C14:0ACP) + NAD(1-) in the cytosol. Enoyl-[acyl-carrier-protein] reductase (NADH) (n-C14:0), encoded by GLMKKJFH_01280.
- KDO(2)-lipid IV(A) with palmitoleoyl + Myristoyl-ACP (n-C14:0ACP) → Acyl carrier protein + Cold adapted KDO(2)-lipid (A) in the cytosol. Endotoxin Synthesis (myristoyl transferase), encoded by GLMKKJFH_01828.
- sn-glycerol 3-phosphate(2-) + Myristoyl-ACP (n-C14:0ACP) → 1-tetradecanoyl-sn-glycerol 3-phosphate + Acyl carrier protein in the cytosol. Glycerol-3-phosphate acyltransferase (C14:0), encoded by GLMKKJFH_01098 and GLMKKJFH_03972.
- 1-tetradecanoyl-sn-glycerol 3-phosphate + Myristoyl-ACP (n-C14:0ACP) → Acyl carrier protein + 1,2-dimyrsitoylphosphatidate(2-) in the cytosol. 1-tetradecanoyl-sn-glycerol 3-phosphate O-acyltransferase (n-C14:0), encoded by GLMKKJFH_02903.
- hydron + Malonyl-[acyl-carrier protein] + Myristoyl-ACP (n-C14:0ACP) → 3-Oxohexadecanoyl-[acyl-carrier protein] + Acyl carrier protein + CO2 in the cytosol. 3-oxoacyl-[acyl-carrier-protein] synthase (n-C16:0), encoded by GLMKKJFH_02231 or GLMKKJFH_01099.
- H2O + Myristoyl-ACP (n-C14:0ACP) → Acyl carrier protein + hydron + tetradecanoate in the cytosol. Fatty-acyl-ACP hydrolase, encoded by GLMKKJFH_00361.
- hydron + NADPH(4-) + Trans-3-cis-9-palmitoleoyl-[acyl-carrier protein] → Cis-hexadec-9-enoyl-[acyl-carrier protein] (n-C16:1) + NADP(3-) in the cytosol. Enoyl-[acyl-carrier-protein] reductase (NADPH) (n-C16:1), encoded by GLMKKJFH_01280.
- sn-glycerol 3-phosphate(2-) + Cis-hexadec-9-enoyl-[acyl-carrier protein] (n-C16:1) → 1-hexadec-9-enoyl-sn-glycerol 3-phosphate + Acyl carrier protein in the cytosol. Glycerol-3-phosphate acyltransferase (C16:1), encoded by GLMKKJFH_01098 and GLMKKJFH_03972.
- 1-hexadec-9-enoyl-sn-glycerol 3-phosphate + Cis-hexadec-9-enoyl-[acyl-carrier protein] (n-C16:1) → Acyl carrier protein + 1,2-dihexadec-9-enoyl-sn-glycerol 3-phosphate in the cytosol. 1-hexadec-7-enoyl-sn-glycerol 3-phosphate O-acyltransferase (n-C16:1), encoded by GLMKKJFH_02903.
- H2O + Cis-hexadec-9-enoyl-[acyl-carrier protein] (n-C16:1) → Acyl carrier protein + hydron + palmitoleate in the cytosol. Fatty-acyl-ACP hydrolase, encoded by GLMKKJFH_00361.
- Dodecanoyl-ACP (n-C12:0ACP) + hydron + Malonyl-[acyl-carrier protein] → 3-Oxotetradecanoyl-[acyl-carrier protein] + Acyl carrier protein + CO2 in the cytosol. 3-oxoacyl-[acyl-carrier-protein] synthase (n-C14:0), encoded by GLMKKJFH_02231 or GLMKKJFH_01099.
- hydron + NADPH(4-) + Trans-Dec-2-enoyl-[acyl-carrier protein] → Decanoyl-ACP (n-C10:0ACP) + NADP(3-) in the cytosol. Enoyl-[acyl-carrier-protein] reductase (NADPH) (n-C10:0), encoded by GLMKKJFH_01280.
- Decanoyl-ACP (n-C10:0ACP) + H2O → Acyl carrier protein + decanoate + hydron in the cytosol. Fatty-acyl-ACP hydrolase, encoded by GLMKKJFH_00361.
- hydron + NADH(2-) + Trans-3-cis-5-dodecenoyl-[acyl-carrier protein] → Cis-dodec-5-enoyl-[acyl-carrier protein] (n-C12:1) + NAD(1-) in the cytosol. Enoyl-[acyl-carrier-protein] reductase (NADH) (n-C12:1), encoded by GLMKKJFH_01280.
- precorrin-2(7-) + NAD(1-) → hydron + NADH(2-) + Sirohydrochlorin in the cytosol. Sirohydrochlorin dehydrogenase (NAD), encoded by GLMKKJFH_03242.
- hydron + Phosphatidylserine (ditetradec-7-enoyl, n-C14:1) → CO2 + Phosphatidylethanolamine (ditetradec-7-enoyl, n-C14:1) in the cytosol. Phosphatidylserine decarboxylase (n-C14:1), encoded by GLMKKJFH_04097.
- hydron + NADH(2-) + Trans-Dec-2-enoyl-[acyl-carrier protein] → Decanoyl-ACP (n-C10:0ACP) + NAD(1-) in the cytosol. Enoyl-[acyl-carrier-protein] reductase (NADH) (n-C10:0), encoded by GLMKKJFH_01280.
- 5-amino-1-(5-phospho-D-ribosyl)imidazole + H2O + NAD(1-) → 4-amino-2-methyl-5-phosphonatooxymethylpyrimidine(2-) + 2 formate + 3 hydron + NADH(2-) in the cytosol. 4-amino-2-methyl-5-phosphomethylpyrimidine synthetase, encoded by GLMKKJFH_03922.
- hydron + NADH(2-) + Trans-Dodec-2-enoyl-[acyl-carrier protein] → Dodecanoyl-ACP (n-C12:0ACP) + NAD(1-) in the cytosol. Enoyl-[acyl-carrier-protein] reductase (NADH) (n-C12:0), encoded by GLMKKJFH_01280.
- Dodecanoyl-ACP (n-C12:0ACP) + sn-glycerol 3-phosphate(2-) → 1-lauroyl-sn-glycerol 3-phosphate(2-) + Acyl carrier protein in the cytosol. Glycerol-3-phosphate acyltransferase (C12:0), encoded by GLMKKJFH_01098 and GLMKKJFH_03972.
- Dodecanoyl-ACP (n-C12:0ACP) + H2O → Acyl carrier protein + dodecanoate + hydron in the cytosol. Fatty-acyl-ACP hydrolase, encoded by GLMKKJFH_00361.
- 2-Acyl-sn-glycero-3-phosphoethanolamine (n-C12:0) + ATP(4-) + dodecanoate → adenosine 5'-monophosphate(2-) + Phosphatidylethanolamine (didodecanoyl, n-C12:0) + diphosphate(3-) in the cytosol. 2-acyl-glycerophospho-ethanolamine acyltransferase (n-C12:0), encoded by GLMKKJFH_02706.
- 2-Acyl-sn-glycero-3-phosphoglycerol (n-C12:0) + ATP(4-) + dodecanoate → adenosine 5'-monophosphate(2-) + Phosphatidylglycerol (didodecanoyl, n-C12:0) + diphosphate(3-) in the cytosol. 2-acyl-glycerophospho-glycerol acyltransferase (n-C12:0), encoded by GLMKKJFH_02706.
- hydron + NADH(2-) + Trans-Hexadec-2-enoyl-[acyl-carrier protein] → NAD(1-) + Palmitoyl-ACP (n-C16:0ACP) in the cytosol. Enoyl-[acyl-carrier-protein] reductase (NADH) (n-C16:0), encoded by GLMKKJFH_01280.
- H2O + Palmitoyl-ACP (n-C16:0ACP) → Acyl carrier protein + hydron + hexadecanoate in the cytosol. Fatty-acyl-ACP hydrolase, encoded by GLMKKJFH_00361.
- hydron + NADPH(4-) + Trans-Tetradec-2-enoyl-[acyl-carrier protein] → Myristoyl-ACP (n-C14:0ACP) + NADP(3-) in the cytosol. Enoyl-[acyl-carrier-protein] reductase (NADPH) (n-C14:0), encoded by GLMKKJFH_01280.
- hydron + Myristoyl-ACP (n-C14:0ACP) + phosphate → Acyl carrier protein + Tetradecanoyl-phosphate (n-C14:0) in the cytosol. Acyl-(acyl carrier protein):phosphate acyltransferase (C14:0), encoded by GLMKKJFH_01098 and GLMKKJFH_01094.
- sn-glycerol 3-phosphate(2-) + Tetradecanoyl-phosphate (n-C14:0) → 1-tetradecanoyl-sn-glycerol 3-phosphate + hydron + phosphate in the cytosol. Acyl-phosphate:glycerol-3-phosphate acyltransferase (C14:0), encoded by GLMKKJFH_02941.
- hydron + Phosphatidylserine (didodecanoyl, n-C12:0) → CO2 + Phosphatidylethanolamine (didodecanoyl, n-C12:0) in the cytosol. Phosphatidylserine decarboxylase (n-C12:0), encoded by GLMKKJFH_04097.
- But-2-enoyl-[acyl-carrier protein] + hydron + NADH(2-) → Butyryl-ACP (n-C4:0ACP) + NAD(1-) in the cytosol. Enoyl-[acyl-carrier-protein] reductase (NADH) (n-C4:0), encoded by GLMKKJFH_01280.
- hydron + NADH(2-) + 4-oxobutanoate ⇌ Gamma-hydroxybutyrate + NAD(1-) in the cytosol. Gamma-hydroxybutyrate dehydrogenase (NADH), encoded by GLMKKJFH_03805.
- glyceraldehyde 3-phosphate(2-) + NAD(1-) + phosphate ⇌ 3-phosphonato-D-glyceroyl phosphate(4-) + hydron + NADH(2-) in the cytosol. glyceraldehyde-3-phosphate dehydrogenase, encoded by GLMKKJFH_01385.
- hydron + Phosphatidylserine (dioctadec-11-enoyl, n-C18:1) → CO2 + Phosphatidylethanolamine (dioctadec-11-enoyl, n-C18:1) in the cytosol. Phosphatidylserine decarboxylase (n-C18:1), encoded by GLMKKJFH_04097.
- 2 (S)-S-adenosyl-L-methionine + Phosphatidylethanolamine (dioctadec-11-enoyl, n-C18:1) → 2 S-adenosyl-L-homocysteine zwitterion + Cyclopropane phosphatidylethanolamine (dioctadec-11,12-cyclo-anoyl, n-C18:0 cyclo) + 2 hydron in the cytosol. Cyclopropane fatty acid synthase (Phosphatidylethanolamine, n-C18:0), encoded by GLMKKJFH_01627.
- hydron + NADH(2-) + Trans-Hex-2-enoyl-[acyl-carrier protein] → Hexanoyl-ACP (n-C6:0ACP) + NAD(1-) in the cytosol. Enoyl-[acyl-carrier-protein] reductase (NADH) (n-C6:0), encoded by GLMKKJFH_01280.
- 2-dehydro-3-deoxy-D-gluconate + NAD(1-) → Ecoli_panGEMs__C04349 + hydron + NADH(2-) in the cytosol. 2-dehydro-3-deoxy-D-gluconate:NAD+ 5-oxidoreductase, encoded by GLMKKJFH_02712 and GLMKKJFH_04146.
- hydron + NADH(2-) + Trans-Oct-2-enoyl-[acyl-carrier protein] → NAD(1-) + Octanoyl-ACP (n-C8:0ACP) in the cytosol. Enoyl-[acyl-carrier-protein] reductase (NADH) (n-C8:0), encoded by GLMKKJFH_01280.
- hydron + Octanoyl-ACP (n-C8:0ACP) → Acyl carrier protein + Octanoate (protein bound) in the cytosol. Lipoyl(octanoyl) transferase, encoded by GLMKKJFH_00593.
- hydrogen peroxide + hydron + NADH(2-) → 2 H2O + NAD(1-) in the cytosol. NADH peroxidase (EC 1.11.1.1), encoded by GLMKKJFH_00568 and GLMKKJFH_00567.
- coenzyme A(4-) + 2 Flavodoxin semi oxidized + pyruvate ⇌ acetyl-CoA(4-) + CO2 + 2 Flavodoxin reduced + hydron in the cytosol. Pyruvate synthase, encoded by (GLMKKJFH_01363 and GLMKKJFH_00646) or (GLMKKJFH_01363 and GLMKKJFH_02754).
- 2-C-methyl-D-erythritol 2,4-cyclic diphosphate(2-) + 2 Flavodoxin reduced + hydron → 2 Flavodoxin semi oxidized + (2E)-4-hydroxy-3-methylbut-2-enyl diphosphate(3-) + H2O in the cytosol. 2C-methyl-D-erythritol 2,4 cyclodiphosphate dehydratase, encoded by (GLMKKJFH_02400 and GLMKKJFH_02754) or (GLMKKJFH_02400 and GLMKKJFH_00646).
- 2 Flavodoxin semi oxidized + NADPH(4-) → 2 Flavodoxin reduced + hydron + NADP(3-) in the cytosol. Flavodoxin reductase (NADPH), encoded by (GLMKKJFH_03851 and GLMKKJFH_02754) or (GLMKKJFH_03851 and GLMKKJFH_00646).
- ATP(4-) + 2 Flavodoxin reduced + 2 hydron → dATP(4-) + 2 Flavodoxin semi oxidized + H2O in the cytosol. Ribonucleoside-triphosphate reductase (ATP) (flavodoxin), encoded by (GLMKKJFH_03851 and GLMKKJFH_00646 and GLMKKJFH_04175 and GLMKKJFH_04174) or (GLMKKJFH_03851 and GLMKKJFH_02754 and GLMKKJFH_04175 and GLMKKJFH_04174) or (GLMKKJFH_00646 and GLMKKJFH_04175) or (GLMKKJFH_02754 and GLMKKJFH_04175).
- 2 Flavodoxin reduced + GTP(4-) + 2 hydron → dGTP(4-) + 2 Flavodoxin semi oxidized + H2O in the cytosol. Ribonucleoside-triphosphate reductase (GTP) (flavodoxin), encoded by (GLMKKJFH_03851 and GLMKKJFH_02754 and GLMKKJFH_04175 and GLMKKJFH_04174) or (GLMKKJFH_02754 and GLMKKJFH_04175) or (GLMKKJFH_03851 and GLMKKJFH_00646 and GLMKKJFH_04175 and GLMKKJFH_04174) or (GLMKKJFH_00646 and GLMKKJFH_04175).
- CTP(4-) + 2 Flavodoxin reduced + 2 hydron → dCTP(4-) + 2 Flavodoxin semi oxidized + H2O in the cytosol. Ribonucleoside-triphosphate reductase (CTP) (flavodoxin), encoded by (GLMKKJFH_03851 and GLMKKJFH_00646 and GLMKKJFH_04175 and GLMKKJFH_04174) or (GLMKKJFH_03851 and GLMKKJFH_02754 and GLMKKJFH_04175 and GLMKKJFH_04174) or (GLMKKJFH_02754 and GLMKKJFH_04175) or (GLMKKJFH_00646 and GLMKKJFH_04175).
- 2 Flavodoxin reduced + 2 hydron + UTP(4-) → dUTP(4-) + 2 Flavodoxin semi oxidized + H2O in the cytosol. Ribonucleoside-triphosphate reductase (UTP) (flavodoxin), encoded by (GLMKKJFH_03851 and GLMKKJFH_00646 and GLMKKJFH_04175 and GLMKKJFH_04174) or (GLMKKJFH_03851 and GLMKKJFH_02754 and GLMKKJFH_04175 and GLMKKJFH_04174) or (GLMKKJFH_00646 and GLMKKJFH_04175) or (GLMKKJFH_02754 and GLMKKJFH_04175).
- hydron + Malonyl-[acyl-carrier protein] + malonyl-CoA methyl ester(4-) → CO2 + coenzyme A(4-) + 3-Oxo-glutaryl-[acyl-carrier protein] methyl ester in the cytosol. 3-Oxo-glutaryl-[ACP] methyl ester synthase, encoded by GLMKKJFH_01095.
- hydron + NADPH(4-) + 3-Oxo-glutaryl-[acyl-carrier protein] methyl ester → 3-Hydroxyglutaryl-[acyl-carrier protein] methyl ester + NADP(3-) in the cytosol. 3-Oxo-glutaryl-[ACP] methyl ester reductase, encoded by GLMKKJFH_01097.
- 3-Hydroxyglutaryl-[acyl-carrier protein] methyl ester → Enoylglutaryl-[acyl-carrier protein] methyl ester + H2O in the cytosol. 3-Oxo-glutaryl-[ACP] methyl ester dehydratase, encoded by GLMKKJFH_00177.
- Enoylglutaryl-[acyl-carrier protein] methyl ester + hydron + NADPH(4-) → Glutaryl-[acyl-carrier protein] methyl ester + NADP(3-) in the cytosol. Enoylglutaryl-[ACP] methyl ester reductase, encoded by GLMKKJFH_01280.
- Glutaryl-[acyl-carrier protein] methyl ester + hydron + Malonyl-[acyl-carrier protein] → Acyl carrier protein + CO2 + 3-Oxo-pimeloyl-[acyl-carrier protein] methyl ester in the cytosol. 3-Oxo-pimeloyl-[ACP] methyl ester synthase, encoded by GLMKKJFH_02231.
- hydron + NADPH(4-) + 3-Oxo-pimeloyl-[acyl-carrier protein] methyl ester → 3-Hydroxypimeloyl-[acyl-carrier protein] methyl ester + NADP(3-) in the cytosol. 3-Oxo-pimeloyl-[ACP] methyl ester reductase, encoded by GLMKKJFH_01097.
- 3-Hydroxypimeloyl-[acyl-carrier protein] methyl ester → Enoylpimeloyl-[acyl-carrier protein] methyl ester + H2O in the cytosol. 3-Oxo-pimeloyl-[ACP] methyl ester dehydratase, encoded by GLMKKJFH_00177.
- Enoylpimeloyl-[acyl-carrier protein] methyl ester + hydron + NADPH(4-) → NADP(3-) + Pimeloyl-[acyl-carrier protein] methyl ester in the cytosol. Enoylpimeloyl-[ACP] methyl ester reductase, encoded by GLMKKJFH_01280.
- H2O + Pimeloyl-[acyl-carrier protein] methyl ester → methanol + Pimeloyl-[acyl-carrier protein] in the cytosol. Pimeloyl-[ACP] methyl ester esterase, encoded by GLMKKJFH_03288.
- coenzyme A(4-) + 3-hydroxy-5-phosphonooxypentane-2,4-dione → acetyl-CoA(4-) + glycerone phosphate(2-) in the cytosol. 3-hydroxy-2,4-pentadione 5-phosphate thiolase, encoded by GLMKKJFH_01487.
- acetyl-CoA(4-) + DTDP-4-amino-4,6-dideoxy-D-galactose → coenzyme A(4-) + DTDP-4-acetamido-4,6-dideoxy-D-galactose + hydron in the cytosol. DTDP-4-amino-4,6-dideoxy-D-glucose acetyltransferase, encoded by GLMKKJFH_03697.
- DTDP-4-acetamido-4,6-dideoxy-D-galactose + beta-D-ManNAcA-(1->4)-alpha-D-GlcNAc-1-diphospho-ditrans,polycis-undecaprenol(3-) → dTDP(3-) + hydron + alpha-D-FucNAc4-(1->4)-beta-D-ManNAcA-(1->4)-D-GlcNAc-undecaprenyl diphosphate(3-) in the cytosol. DTDP-N-4-acetamido-4,6-dideoxy-D-galactose transferase, encoded by GLMKKJFH_03700.
- ATP(4-) + hydron + Molybdopterin → Adenylated molybdopterin + diphosphate(3-) in the cytosol. Molybdopterin adenylyltransferase, encoded by GLMKKJFH_00008.
- Molybdenum cofactor + Adenylated molybdopterin → adenosine 5'-monophosphate(2-) + Bis-molybdenum cofactor + copper(2+) in the cytosol. Bis-molybdenum cofactor synthase, encoded by GLMKKJFH_00809.
- Bis-molybdenum cofactor + GTP(4-) + hydron → Bis-molybdopterin mono-guanine dinucleotide + diphosphate(3-) in the cytosol. Bis-molybdopterin guanine dinucleotide synthase (single GDP), encoded by GLMKKJFH_03780 or (GLMKKJFH_03780 and GLMKKJFH_03779).
- Bis-molybdopterin mono-guanine dinucleotide + GTP(4-) + hydron → Bis-molybdopterin guanine dinucleotide + diphosphate(3-) in the cytosol. Bis-molybdopterin guanine dinucleotide synthase, encoded by (GLMKKJFH_03780 and GLMKKJFH_03779) or GLMKKJFH_03780.
- Cyclic pyranopterin monophosphate + copper(2+) + 2 MoaD Protein with thiocarboxylate → 5 hydron + 2 MoaD Protein with carboxylate + Molybdopterin in the cytosol. Molybdopterin synthase, encoded by GLMKKJFH_00767 and GLMKKJFH_00766.
- ATP(4-) + hydron + MoaD Protein with carboxylate → MoaD Protein with bound AMP + diphosphate(3-) in the cytosol. Molybdopterin synthase sulfurylase, encoded by GLMKKJFH_00808.
- IscS with bound sulfur + MoaD Protein with bound AMP + NADH(2-) → adenosine 5'-monophosphate(2-) + IscS sulfur acceptor protein + MoaD Protein with thiocarboxylate + NAD(1-) in the cytosol. MoaD sulfuration (nadh, assumed), encoded by GLMKKJFH_00766 and GLMKKJFH_02417.
- L-cysteine zwitterion + IscS sulfur acceptor protein → L-alanine + IscS with bound sulfur in the cytosol. ISC Cysteine desulfuration, encoded by GLMKKJFH_02417.
- FADH2(2-) + 2 iron(2+) + 2 IscS with bound sulfur + IscU scaffold protein → FAD + 6 hydron + 2 IscS sulfur acceptor protein + IscU with bound [2Fe-2S] cluster in the cytosol. ISC [2Fe-2S] Synthesis, encoded by GLMKKJFH_02417 and GLMKKJFH_02416.
- 4 hydron + IscU with bound [2Fe-2S] cluster → di-mu-sulfido-diiron(2+) + IscU scaffold protein in the cytosol. ISC [2Fe-2S] Transfer, encoded by GLMKKJFH_02416 and GLMKKJFH_02415.
- [2Fe-1S] desulfurated iron-sulfur cluster + IscS with bound sulfur + IscU scaffold protein → 4 hydron + IscS sulfur acceptor protein + IscU with bound [2Fe-2S] cluster in the cytosol. ISC [2Fe-2S] regeneration, encoded by GLMKKJFH_02416 and GLMKKJFH_02417.
- FADH2(2-) + 2 iron(2+) + 2 IscS with bound sulfur + IscU with bound [2Fe-2S] cluster → FAD + 6 hydron + 2 IscS sulfur acceptor protein + IscU with two bound [2Fe-2S] clusters in the cytosol. ISC [2Fe-2S] Synthesis II, encoded by GLMKKJFH_02417 and GLMKKJFH_02416.
- FADH2(2-) + 2 hydron + IscU with two bound [2Fe-2S] clusters → FAD + IscU with bound [4Fe-4S] cluster in the cytosol. ISC [4Fe-4S] Reduction, encoded by GLMKKJFH_02416.
- 4 hydron + IscU with bound [4Fe-4S] cluster → tetra-mu3-sulfido-tetrairon(2+) + IscU scaffold protein in the cytosol. ISC [4Fe-4S] Transfer, encoded by GLMKKJFH_02416 and GLMKKJFH_02415.
- 2 tetra-mu3-sulfido-tetrairon(2+) + hydrogen peroxide + 2 hydron → 2 [3Fe-4S] damaged iron-sulfur cluster + 2 iron(3+) + 2 H2O in the cytosol. Iron-sulfur cluster damage (peroxide, spontaneous), spontaneous (no gene).
- [3Fe-4S] damaged iron-sulfur cluster + iron(2+) → tetra-mu3-sulfido-tetrairon(2+) in the cytosol. Iron-sulfur cluster repair, encoded by GLMKKJFH_04151.
- 2 tetra-mu3-sulfido-tetrairon(2+) + 2 hydron + 2 nitric oxide → 2 [3Fe-4S] damaged iron-sulfur cluster + 2 iron(3+) + H2O + dinitrogen oxide in the cytosol. Iron-sulfur cluster damage (nitrous oxide, spontaneous), spontaneous (no gene).
- hydron + phosphate + Cis-tetradec-7-enoyl-[acyl-carrier protein] (n-C14:1) → Acyl carrier protein + Tetradecanoyl-phosphate (n-C14:1) in the cytosol. Acyl-(acyl carrier protein):phosphate acyltransferase (C14:1), encoded by GLMKKJFH_01098 and GLMKKJFH_01094.
- sn-glycerol 3-phosphate(2-) + Tetradecanoyl-phosphate (n-C14:1) → 1-tetradec-7-enoyl-sn-glycerol 3-phosphate + hydron + phosphate in the cytosol. Acyl-phosphate:glycerol-3-phosphate acyltransferase (C14:1), encoded by GLMKKJFH_02941.
- hydron + Cis-hexadec-9-enoyl-[acyl-carrier protein] (n-C16:1) + phosphate → Acyl carrier protein + Hexadecanoyl-phosphate (n-C16:1) in the cytosol. Acyl-(acyl carrier protein):phosphate acyltransferase (C16:1), encoded by GLMKKJFH_01098 and GLMKKJFH_01094.
- sn-glycerol 3-phosphate(2-) + Hexadecanoyl-phosphate (n-C16:1) → 1-hexadec-9-enoyl-sn-glycerol 3-phosphate + hydron + phosphate in the cytosol. Acyl-phosphate:glycerol-3-phosphate acyltransferase (C16:1), encoded by GLMKKJFH_02941.
- Tungsten bispterin cofactor + GTP(4-) + hydron → Tungsten bispterin cofactor mono-guanine dinucleotide + diphosphate(3-) in the cytosol. Tungsten bispterin guanine dinucleotide synthase (single GDP), encoded by (GLMKKJFH_03780 and GLMKKJFH_03779) or GLMKKJFH_03780.
- Tungsten bispterin cofactor mono-guanine dinucleotide + GTP(4-) + hydron → Tungsten bispterin cofactor guanine dinucleotide + diphosphate(3-) in the cytosol. Tungsten bispterin guanine dinucleotide synthase, encoded by (GLMKKJFH_03780 and GLMKKJFH_03779) or GLMKKJFH_03780.
- (6S)-5-formyltetrahydrofolate(2-) + hydron → H2O + (6R)-5,10-methenyltetrahydrofolate in the cytosol. Aminomethyltransferase, encoded by GLMKKJFH_02770.
- Dodecanoyl-ACP (n-C12:0ACP) + hydron + phosphate → Acyl carrier protein + Dodecanoly-phosphate (n-C12:0) in the cytosol. Acyl-(acyl carrier protein):phosphate acyltransferase (C12:0), encoded by GLMKKJFH_01098 and GLMKKJFH_01094.
- Dodecanoly-phosphate (n-C12:0) + sn-glycerol 3-phosphate(2-) → 1-lauroyl-sn-glycerol 3-phosphate(2-) + hydron + phosphate in the cytosol. Acyl-phosphate:glycerol-3-phosphate acyltransferase (C12:0), encoded by GLMKKJFH_02941.
- GTP(4-) + hydron + Molybdenum cofactor → Molybdopterin guanine dinucleotide + diphosphate(3-) in the cytosol. Molybdopterin guanine dinucleotide synthase, encoded by (GLMKKJFH_03780 and GLMKKJFH_03779) or GLMKKJFH_03780.
- 2 hydron + Adenylated molybdopterin + tungstate → adenosine 5'-monophosphate(2-) + copper(2+) + H2O + Tungsten binding cofactor in the cytosol. Tungsten pterin cofactor synthase, encoded by GLMKKJFH_00809.
- Adenylated molybdopterin + Tungsten binding cofactor → adenosine 5'-monophosphate(2-) + Tungsten bispterin cofactor + copper(2+) in the cytosol. Tungsten bispterin cofactor synthase, encoded by GLMKKJFH_00809.
- hydron + Palmitoyl-ACP (n-C16:0ACP) + phosphate → Acyl carrier protein + Hexadecanoyl-phosphate (n-C16:0) in the cytosol. Acyl-(acyl carrier protein):phosphate acyltransferase (C16:0), encoded by GLMKKJFH_01098 and GLMKKJFH_01094.
- H2O + Hexadecanoyl-phosphate (n-C16:0) → 2 hydron + hexadecanoate + phosphate in the cytosol. Acylphosphatase (C16:0), encoded by GLMKKJFH_00979.
- 6,7-Dihydropteridine + 3 hydron + NADPH(4-) → NADP(3-) + 5,6,7,8-tetrahydropteridine in the cytosol. Dihydropteridine reductase, encoded by GLMKKJFH_00530.
- 6,7-Dihydropteridine + 3 hydron + NADH(2-) → NAD(1-) + 5,6,7,8-tetrahydropteridine in the cytosol. Dihydropteridine reductase (NADH), encoded by GLMKKJFH_00530.
- ATP(4-) + dehydroglycinate + 1-deoxy-D-xylulose 5-phosphate(2-) + hydron + IscS with bound sulfur + NADPH(4-) → 4-methyl-5-(2-phosphonatooxyethyl)thiazole(2-) + adenosine 5'-monophosphate(2-) + CO2 + 2 H2O + IscS sulfur acceptor protein + NADP(3-) + diphosphate(3-) in the cytosol. Thiazole phosphate synthesis, encoded by GLMKKJFH_00380 and GLMKKJFH_03917 and GLMKKJFH_02417 and GLMKKJFH_03920 and GLMKKJFH_03919.
- CTP(4-) + hydron + Molybdenum cofactor → Molybdopterin cytosine dinucleotide + diphosphate(3-) in the cytosol. Molybdopterin cytidine dinucleotide synthase, encoded by GLMKKJFH_02736.
- 2 hydron + molybdate + Adenylated molybdopterin → adenosine 5'-monophosphate(2-) + copper(2+) + H2O + Molybdenum cofactor in the cytosol. Molybdenum cofactor synthase, encoded by GLMKKJFH_00809.
- ATP(4-) + hydron + octanoate → adenosine 5'-monophosphate(2-) + Octanoate (protein bound) + diphosphate(3-) in the cytosol. Octanoate non-lipoylated apo domain ligase, encoded by GLMKKJFH_04341.
- ATP(4-) + hydron + Ecoli_panGEMs__h2co3 + L-threonine zwitterion → Ecoli_panGEMs__C20641 + H2O + diphosphate(3-) in the cytosol. ATP:L-threonyl,HCO3- adenylyltransferase, encoded by GLMKKJFH_03155.
- Ecoli_panGEMs__C17324 + Ecoli_panGEMs__C20641 → Ecoli_panGEMs__C20751 + adenosine 5'-monophosphate(2-) in the cytosol. L-threonylcarbamoyladenylate:adenine37 in tRNA N6-L-threonylcarbamoyltransferase, encoded by GLMKKJFH_02946.
- 2-Acyl-sn-glycero-3-phosphoglycerol (n-C16:0) + ATP(4-) + hexadecanoate → adenosine 5'-monophosphate(2-) + Phosphatidylglycerol (dihexadecanoyl, n-C16:0) + diphosphate(3-) in the cytosol. 2-acyl-glycerophospho-glycerol acyltransferase (n-C16:0), encoded by GLMKKJFH_02706.
- 2-Acyl-sn-glycero-3-phosphoglycerol (n-C16:0) + Phosphatidylglycerol (dihexadecanoyl, n-C16:0) → Acyl phosphatidylglycerol (n-C16:0) + sn-glycero-3-phosphoglycerol(1-) in the cytosol. Lysophospholipase L2 (acyltransferase, 2-acyl-glycerophosphoglycerol, n-C16:0), encoded by GLMKKJFH_03735.
- 2-hexadecanoyl-sn-glycero-3-phosphoethanolamine zwitterion + Phosphatidylglycerol (dihexadecanoyl, n-C16:0) → Acyl phosphatidylglycerol (n-C16:0) + glycerophosphatidylethanolamine in the cytosol. Lysophospholipase L2 (acyltransferase, 2-acyl-glycerophosphoethanolamine, n-C16:0), encoded by GLMKKJFH_03735.
- sn-glycerol 3-phosphate(2-) + Hexadecanoyl-phosphate (n-C16:0) → 1-palmitoyl-sn-glycerol 3-phosphate(2-) + hydron + phosphate in the cytosol. Acyl-phosphate:glycerol-3-phosphate acyltransferase (C16:0), encoded by GLMKKJFH_02941.
- Dodecanoly-phosphate (n-C12:0) + H2O → dodecanoate + 2 hydron + phosphate in the cytosol. Acylphosphatase (C12:0), encoded by GLMKKJFH_00979.
- H2O + Hexadecanoyl-phosphate (n-C16:1) → 2 hydron + palmitoleate + phosphate in the cytosol. Acylphosphatase (C16:1), encoded by GLMKKJFH_00979.
- 2-Acyl-sn-glycero-3-phosphoethanolamine (n-C16:1) + ATP(4-) + palmitoleate → adenosine 5'-monophosphate(2-) + Phosphatidylethanolamine (dihexadec-9enoyl, n-C16:1) + diphosphate(3-) in the cytosol. 2-acyl-glycerophospho-ethanolamine acyltransferase (n-C16:1), encoded by GLMKKJFH_02706.
- 2-Acyl-sn-glycero-3-phosphoglycerol (n-C16:1) + ATP(4-) + palmitoleate → adenosine 5'-monophosphate(2-) + Phosphatidylglycerol (dihexadec-9-enoyl, n-C16:1) + diphosphate(3-) in the cytosol. 2-acyl-glycerophospho-glycerol acyltransferase (n-C16:1), encoded by GLMKKJFH_02706.
- 2-Acyl-sn-glycero-3-phosphoglycerol (n-C16:1) + Phosphatidylglycerol (dihexadec-9-enoyl, n-C16:1) → Acyl phosphatidylglycerol (n-C16:1) + sn-glycero-3-phosphoglycerol(1-) in the cytosol. Lysophospholipase L2 (acyltransferase, 2-acyl-glycerophosphoglycerol, n-C16:1), encoded by GLMKKJFH_03735.
- 2 (S)-S-adenosyl-L-methionine + Phosphatidylglycerol (dihexadec-9-enoyl, n-C16:1) → 2 S-adenosyl-L-homocysteine zwitterion + Cyclopropane phosphatidylglycerol (dihexadec-9,10-cyclo-anoyl, n-C16:0 cyclo) + 2 hydron in the cytosol. Cyclopropane fatty acid synthase (Phosphatidylglycerol, n-C16:0), encoded by GLMKKJFH_01627.
- 2-Acyl-sn-glycero-3-phosphoethanolamine (n-C16:1) + Phosphatidylglycerol (dihexadec-9-enoyl, n-C16:1) → Acyl phosphatidylglycerol (n-C16:1) + glycerophosphatidylethanolamine in the cytosol. Lysophospholipase L2 (acyltransferase, 2-acyl-glycerophosphoethanolamine, n-C16:1), encoded by GLMKKJFH_03735.
- H2O + Tetradecanoyl-phosphate (n-C14:1) → 2 hydron + phosphate + myristoleate in the cytosol. Acylphosphatase (C14:1), encoded by GLMKKJFH_00979.
- 2-Acyl-sn-glycero-3-phosphoethanolamine (n-C14:1) + ATP(4-) + myristoleate → adenosine 5'-monophosphate(2-) + Phosphatidylethanolamine (ditetradec-7-enoyl, n-C14:1) + diphosphate(3-) in the cytosol. 2-acyl-glycerophospho-ethanolamine acyltransferase (n-C14:1), encoded by GLMKKJFH_02706.
- 2-Acyl-sn-glycero-3-phosphoglycerol (n-C14:1) + ATP(4-) + myristoleate → adenosine 5'-monophosphate(2-) + Phosphatidylglycerol (ditetradec-7-enoyl, n-C14:1) + diphosphate(3-) in the cytosol. 2-acyl-glycerophospho-glycerol acyltransferase (n-C14:1), encoded by GLMKKJFH_02706.
- 2-Acyl-sn-glycero-3-phosphoglycerol (n-C14:1) + Phosphatidylglycerol (ditetradec-7-enoyl, n-C14:1) → Acyl phosphatidylglycerol (n-C14:1) + sn-glycero-3-phosphoglycerol(1-) in the cytosol. Lysophospholipase L2 (acyltransferase, 2-acyl-glycerophosphoglycerol, n-C14:1), encoded by GLMKKJFH_03735.
- 2-Acyl-sn-glycero-3-phosphoethanolamine (n-C14:1) + Phosphatidylglycerol (ditetradec-7-enoyl, n-C14:1) → Acyl phosphatidylglycerol (n-C14:1) + glycerophosphatidylethanolamine in the cytosol. Lysophospholipase L2 (acyltransferase, 2-acyl-glycerophosphoethanolamine, n-C14:1), encoded by GLMKKJFH_03735.